model_carveme (pg42876/Project_DraftModels): Pyrimidine catabolism
Organism: an organism or community that the file does not name
5 reactions and 1 gene.
The model file names no subsystems; reactions are grouped by the subsystem or pathway that their identifiers have in BiGG, VMH, KEGG or MetaCyc, so a group may be only a fragment of its pathway.

reaction | equation | compartment | EC | gene rule | PMID
DHPM1: Dihydropyrimidinase (5,6-dihydrouracil) | 5,6-dihydrouracil + H2O => N-Carbamoyl-beta-alanine + H+ | cytosol | 3.5.2.2 | - | -
DHPM2: Dihydropyrimidinase (dihydrothymine) | 5,6-Dihydrothymine + H2O => 3-Ureidoisobutyrate + H+ | cytosol | 3.5.2.2 | - | -
BUP2: Beta-ureidopropionase (D-3-amino-isobutanoate forming) | 3-Ureidoisobutyrate + H2O + 2 H+ => D-3-Amino-isobutanoate + CO2 + Ammonium | cytosol | - | tr_K2RQG5_K2RQG5_METFP | -
DURAD: Dihydrouracil dehydrogenase (NADP) | 5,6-dihydrouracil + Nicotinamide adenine dinucleotide phosphate <=> H+ + Nicotinamide adenine dinucleotide phosphate - reduced + Uracil | cytosol | 1.3.1.2 | - | -
DURAD2: Dihydrothymin dehydrogenase (NADP) | 5,6-Dihydrothymine + Nicotinamide adenine dinucleotide phosphate <=> H+ + Nicotinamide adenine dinucleotide phosphate - reduced + Thymine | cytosol | 1.3.1.2 | - | -